Aminosugars metabolism in an organism or community that the file does not name
Subsystem of AlgaGEM (anvasquezre/cobrapy_pipeline), a genome-scale metabolic model of an organism or community that the file does not name. It holds 12 reactions and 15 genes.

1. NADH-cytochrome b5 reductase (R00100_c), EC 1.6.2.2
   NADH + 2 Ferricytochrome b5 + H+_c → NAD+ + 2 Ferrocytochrome b5  (cytosol)
   Genes: CHLREDRAFT_163751

2. glucosamine--fructose-6-phosphate aminotransferase [isomerizing], putative / hexosephosphate aminotransferase, putative / glucosamine-6-phosphate synthase, putative / D-fructose-6-phosphate amidotransferase, putative / GLCN6P synthase, putative (R00768_c)
   L-Glutamine_c + D-Fructose 6-phosphate ⇌ L-Glutamate_c + D-Glucosamine 6-phosphate  (cytosol)
   Genes: CHLREDRAFT_118046

3. GCN5-related N-acetyltransferase (GNAT) family (R02058_c), EC 2.3.1.4
   Acetyl-CoA + D-Glucosamine 6-phosphate ⇌ CoA_c + N-Acetyl-D-glucosamine 6-phosphate  (cytosol)
   Genes: CHLREDRAFT_165420

4. N-acetylglucosamine-phosphate mutase (R02086_c), EC 5.4.2.3
   N-Acetyl-D-glucosamine 6-phosphate ⇌ N-Acetyl-D-glucosamine 1-phosphate  (cytosol)
   Genes: At5g18070 Closed in the default model.

5. UDP-N-acetylglucosamine pyrophosphorylase-related (R00415_c), EC 2.7.7.23
   UTP_c + N-Acetyl-D-glucosamine 1-phosphate ⇌ Pyrophosphate_c + UDP-N-acetyl-D-glucosamine  (cytosol)
   Genes: At1g31070 or At2g35020

6. UDP-N-acetylglucosamine-pyrophosphorylase-related protein  [SP:A8ITV6_CHLRE] (R00416_c)
   UTP_c + N-Acetyl-alpha-D-glucosamine 1-phosphate ⇌ Pyrophosphate_c + UDP-N-acetyl-D-glucosamine  (cytosol)
   Genes: CHLREDRAFT_101274

7. CHLREDRAFT_130104 hypothetical protein  [SP:A8IZ78_CHLRE] (R08193_c)
   N-Acetyl-D-glucosamine 6-phosphate ⇌ N-Acetyl-alpha-D-glucosamine 1-phosphate  (cytosol)
   Genes: CHLREDRAFT_130104

8. hexokinase, putative (R01961_c), EC 2.7.1.1
   ATP_c + D-Glucosamine → ADP_c + D-Glucosamine 6-phosphate  (cytosol)
   Genes: CHLREDRAFT_21582

9. glycosyl hydrolase family 20 protein (R00022_c), EC 3.2.1.52
   Chitobiose + H2O_c → 2 N-Acetyl-D-glucosamine  (cytosol)
   Genes: At1g05590 or At3g55260

10. basic endochitinase (R01206_c), EC 3.2.1.14
   Chitin + H2O_c → N-Acetyl-D-glucosamine + Chitin  (cytosol)
   Genes: CHLREDRAFT_113089

11. basic endochitinase (R02334_c), EC 3.2.1.14
   Chitin + H2O_c → N-Acetyl-D-glucosaminide + Chitin  (cytosol)
   Genes: CHLREDRAFT_113089

12. glycosyl hydrolase family 1 protein / beta-glucosidase, putative (BG1) (R01966_c), EC 3.2.1.-
   D-Glucosamine + D-Glucosaminide → D-Glucosaminide + H2O_c  (cytosol)
   Genes: CHLREDRAFT_145451 or CHLREDRAFT_169029 or CHLREDRAFT_186764